Organism: Alistipes indistinctus YIT 12060
Category: Metabolite Pathway / Metabolic
Propagated by homology from SMP0001051

## Reactions among these elements
1. PG(14:0/19:0cycw7) + PG(14:0/16:0) => Glycerol + CL(14:0/16:0/14:0/19:0cycw7); catalyst: cardiolipin synthase
2. PA(14:0/16:0) + Hydrogen Ion + Cytidine triphosphate => Pyrophosphate + CDP-DG(14:0/16:0); catalyst: Phosphatidate cytidylyltransferase

## Proteins
Glycerol-3-phosphate dehydrogenase; UDP-N-acetylenolpyruvoylglucosamine reductase; 1-acyl-sn-glycerol-3-phosphate acyltransferase; Phosphatidate cytidylyltransferase; CDP-diacylglycerol--serine O-phosphatidyltransferase; NADH-quinone oxidoreductase subunit L; Cardiolipin synthase; Pyruvate dehydrogenase

## Genes in the diagram
HMPREF9450_01310, murB, HMPREF9450_01187, HMPREF9450_01099, HMPREF9450_01194, HMPREF9450_01563, HMPREF9450_00484, HMPREF9450_00029, HMPREF9450_00517, HMPREF9450_01326

## Metabolites
acyl-[acp] ; a holo-[acyl-carrier protein]; Carbon dioxide; CDP-DG(14:0/16:0); CDP-DG(14:0/19:0cycw7); CL(14:0/16:0/14:0/19:0cycw7); Coenzyme A; Cytidine monophosphate; Cytidine triphosphate; Dihydroxyacetone phosphate; Ethanolamine; Glycerol; Glycerol 3-phosphate; Hydrogen Ion; L-Serine; LysoPA(14:0/0:0); NADP; NADPH; PA(14:0/16:0); PE(14:0/16:0); PG(14:0/16:0); PG(14:0/19:0cycw7); PGP(14:0/19:0cycw7); Phosphate; Phosphatidic Acid; Protein; PS(14:0/16:0); Pyrophosphate; Tetradecanoyl-CoA ; Water

## Description
Phospholipids are membrane components in E. coli. The major phospholipids of E. coli are phosphatidylethanolamine, phosphatidylglycerol, and cardiolipin. All phospholipids contain sn-glycerol-3-phosphate esterified with fatty acids at the sn-1 and sn-2 positions. The reaction starts from a glycerone phosphate (dihydroxyacetone phosphate) produced in glycolysis. The glycerone phosphate is transformed into an sn-glycerol 3-phosphate (glycerol 3 phosphate) by NADPH-driven glycerol-3-phosphate dehydrogenase. sn-Glycerol 3-phosphate is transformed to a 1-acyl-sn-glycerol 3-phosphate (lysophosphatidic acid). This can be achieved by an sn-glycerol-3-phosphate acyltransferase that interacts either with a long-chain acyl-CoA or with an acyl-[acp]. The 1-acyl-sn-glycerol 3-phosphate is transformed into a 1,2-diacyl-sn-glycerol 3-phosphate (phosphatidic acid) through a 1-acylglycerol-3-phosphate O-acyltransferase. This compound is then converted into a CPD-diacylglycerol through a CTP phosphatidate cytididyltransferase. CPD-diacylglycerol can be transformed either into an L-1-phosphatidylserine or an L-1-phosphatidylglycerol-phosphate through a phosphatidylserine synthase or a phosphatidylglycerophosphate synthase, respectively. The L-1-phosphatidylserine transforms into L-1-phosphatidylethanolamine through a phosphatidylserine decarboxylase. On the other hand, L-1-phosphatidylglycerol-phosphate gets transformed into an L-1-phosphatidyl-glycerol through a phosphatidylglycerophosphatase. These 2 products combine to produce a cardiolipin and an ethanolamine. The L-1 phosphatidyl-glycerol can also interact with cardiolipin synthase resulting in a glycerol and a cardiolipin.

Pathway: Phospholipid Biosynthesis CL(14:0/16:0/14:0/19:0cycw7) (SMP0585920)